# Pyruvate Decarboxylation to Acetyl-CoA (SMP0347671, PW353436)

Organism: Escherichia coli O26:H11 str. 11368
Category: Metabolite Pathway / Metabolic
Propagated by homology from SMP0002095

## Description
The multi-enzyme complex catalyze three reactions that constitute a cycle, which is an essential source of acetyl-CoA. Pyruvate dehydrogenase E1 and dihydrolipoyllysine-residue acetyltransferase catalyzes pyruvic acid to acetyl-CoA and CO2. Acetyl-CoA is required for the TCA cycle. Lipoamide dehydrogenase reduces NAD+ to NADH.

## References
PMID 6343085, PMID 8202364, PMID 9278503, PMID 6345153, PMID 16738553, PMID 6352260